Pathway: Propanoate metabolism - Klebsiella variicola 342
KEGG pathway kpe00640
Organism: Klebsiella variicola 342 (Prokaryotes > Bacteria > Enterobacteria > Klebsiella)
The steps and any description are KEGG's general ones. This genome's genes are matched to them by orthology.
Class: Metabolism > Carbohydrate metabolism

Reactions:
  Propenoyl-CoA <=> 3-Hydroxypropionyl-CoA. 3-Hydroxypropionyl-CoA <=> Propenoyl-CoA + H2O (R03045, EC 4.2.1.17). Catalysed by enoyl-CoA hydratase: paaF (KPK_2995); 3-hydroxyacyl-CoA dehydrogenase / enoyl-CoA hydratase / 3-hydroxybutyryl-CoA epimerase: fadJ (KPK_1416); 3-hydroxyacyl-CoA dehydrogenase / enoyl-CoA hydratase / 3-hydroxybutyryl-CoA epimerase / enoyl-CoA isomerase: fadB (KPK_5333).
  3-Oxopropanoate => Acetyl-CoA. 3-Oxopropanoate + CoA + NAD+ <=> Acetyl-CoA + CO2 + NADH + H+ (R00705, EC 1.2.1.18, 1.2.1.27). Catalysed by malonate-semialdehyde dehydrogenase (acetylating) / methylmalonate-semialdehyde dehydrogenase: mmsA (KPK_4997).
  3-Oxopropanoate => Acetyl-CoA. 3-Oxopropanoate + CoA + NADP+ <=> Acetyl-CoA + CO2 + NADPH + H+ (R00706, EC 1.2.1.18). Catalysed by malonate-semialdehyde dehydrogenase (acetylating) / methylmalonate-semialdehyde dehydrogenase: mmsA.
  (Z)-But-2-ene-1,2,3-tricarboxylate <=> (2S,3R)-3-Hydroxybutane-1,2,3-tricarboxylate. (2S,3R)-3-Hydroxybutane-1,2,3-tricarboxylate <=> (Z)-But-2-ene-1,2,3-tricarboxylate + H2O (R04425, EC 4.2.1.99). Catalysed by aconitate hydratase 2 / 2-methylisocitrate dehydratase: acnB (KPK_4614).
  Propanoyl-CoA <=> Propionyladenylate. Propionyladenylate + CoA <=> AMP + Propanoyl-CoA (R00926, EC 6.2.1.1). Catalysed by acetyl-CoA synthetase: acsA (KPK_5191).
  Propionyladenylate <=> Propanoate. ATP + Propanoate <=> Diphosphate + Propionyladenylate (R01354, EC 6.2.1.1). Catalysed by acetyl-CoA synthetase: acsA.
  Propanoyl phosphate <=> Propanoyl-CoA. Propanoyl-CoA + Orthophosphate <=> Propanoyl phosphate + CoA (R00921, EC 2.3.1.222, 2.3.1.8). Catalysed by phosphate acetyltransferase: pta (KPK_1459); phosphate propanoyltransferase: pduL (KPK_0903); putative phosphotransacetylase: KPK_4886.
  2-Oxobutanoate <=> Propanoyl-CoA. 2-Oxobutanoate + CoA <=> Propanoyl-CoA + Formate (R06987, EC 2.3.1.54). Catalysed by formate C-acetyltransferase: KPK_2017, pflB (KPK_3628).
  Enzyme N6-(dihydrolipoyl)lysine => Enzyme N6-(lipoyl)lysine. Enzyme N6-(dihydrolipoyl)lysine + NAD+ <=> Enzyme N6-(lipoyl)lysine + NADH + H+ (R07618, EC 1.8.1.4). Catalysed by dihydrolipoyl dehydrogenase: lpdA (KPK_4619), acoD (KPK_4463).
  Propanoate <=> Propanoyl phosphate. ATP + Propanoate <=> ADP + Propanoyl phosphate (R01353, EC 2.7.2.1, 2.7.2.15). Catalysed by acetate kinase: ackA (KPK_1460); propionate kinase: tdcD (KPK_2016); propionate kinase: pduW (KPK_0893).
  Propenoyl-CoA => Propanoyl-CoA. Propanoyl-CoA + NADP+ <=> Propenoyl-CoA + NADPH + H+ (R00919, EC 1.3.1.-). Catalysed by acrylyl-CoA reductase (NADPH): KPK_1748.
  beta-Alanine <=> 3-Oxopropanoate. beta-Alanine + 2-Oxoglutarate <=> 3-Oxopropanoate + L-Glutamate (R00908, EC 2.6.1.19). Catalysed by 4-aminobutyrate aminotransferase: KPK_0288; 4-aminobutyrate aminotransferase / (S)-3-amino-2-methylpropionate transaminase / 5-aminovalerate transaminase: gabT (KPK_4477).
  Acetyl-CoA => Malonyl-CoA. ATP + Acetyl-CoA + HCO3- <=> ADP + Orthophosphate + Malonyl-CoA (R00742, EC 6.4.1.2). Catalysed by acetyl-CoA carboxylase, biotin carboxylase subunit: accC (KPK_0452); acetyl-CoA carboxylase carboxyl transferase subunit alpha: accA (KPK_4535); acetyl-CoA carboxylase carboxyl transferase subunit beta: accD (KPK_1438); acetyl-CoA carboxylase biotin carboxyl carrier protein: accB (KPK_0453).
  (S)-Methylmalonate semialdehyde => Propanoyl-CoA. (S)-Methylmalonate semialdehyde + CoA + NAD+ <=> Propanoyl-CoA + CO2 + NADH + H+ (R00935, EC 1.2.1.27). Catalysed by malonate-semialdehyde dehydrogenase (acetylating) / methylmalonate-semialdehyde dehydrogenase: mmsA.
  Succinate <=> Succinyl-CoA. ATP + Succinate + CoA <=> ADP + Orthophosphate + Succinyl-CoA (R00405, EC 6.2.1.5). Catalysed by succinyl-CoA synthetase alpha subunit: sucD (KPK_3835); succinyl-CoA synthetase beta subunit: sucC (KPK_3836).
  2-Hydroxybutanoic acid <=> 2-Oxobutanoate. 2-Hydroxybutanoic acid + NAD+ <=> 2-Oxobutanoate + NADH + H+ (R01000, EC 1.1.1.27). Catalysed by L-lactate dehydrogenase: KPK_2747.
  Glycerone phosphate => Methylglyoxal. Glycerone phosphate <=> Methylglyoxal + Orthophosphate (R01016, EC 4.2.3.3). Catalysed by methylglyoxal synthase: mgsA (KPK_3576).
  Methylglyoxal => Hydroxyacetone. Methylglyoxal + NADPH + H+ <=> Hydroxyacetone + NADP+ (R02528, EC 1.1.1.-). Catalysed by NADP-dependent alcohol dehydrogenase: yqhD (KPK_0690).
  Hydroxyacetone => Propane-1,2-diol. Propane-1,2-diol + NAD+ <=> Hydroxyacetone + NADH + H+ (R10717, EC 1.1.1.6). Catalysed by glycerol dehydrogenase: KPK_0620, gldA (KPK_5440).
  Propane-1,2-diol <=> (S)-Lactaldehyde. Propane-1,2-diol + NAD+ <=> (S)-Lactaldehyde + NADH + H+ (R02257, EC 1.1.1.77). Catalysed by lactaldehyde reductase: fucO (KPK_0969).
  (S)-Lactaldehyde <=> Methylglyoxal. (S)-Lactaldehyde + NAD+ <=> Methylglyoxal + NADH + H+ (R10715, EC 1.1.1.6). Catalysed by glycerol dehydrogenase: KPK_0620, gldA.
  Propane-1,2-diol => Propanal. Propane-1,2-diol <=> Propanal + H2O (R02376, EC 4.2.1.28). Catalysed by propanediol dehydratase large subunit: pduC (KPK_0910); propanediol dehydratase medium subunit: pduD (KPK_0909); propanediol dehydratase small subunit: pduE (KPK_0908).
  Propanal => Propane-1-ol. Propane-1-ol + NAD+ <=> Propanal + NADH + H+ (R02377, EC 1.1.1.202). Catalysed by 1,3-propanediol dehydrogenase: dhaT (KPK_0624); 1-propanol dehydrogenase: pduQ (KPK_0898).
  Propanal => Propanoyl-CoA. Propanal + NAD+ + CoA <=> Propanoyl-CoA + NADH + H+ (R09097, EC 1.2.1.87). Catalysed by propionaldehyde dehydrogenase: pduP (KPK_0899).
